# Cardiolipin Biosynthesis CL(16:1(9Z)/16:1(9Z)/16:0/20:4(5Z,8Z,11Z,14Z)) (SMP0284060)

Organism: Mus musculus
Category: Metabolite Pathway / Metabolic

## Summary
Cardiolipin (CL) is an important component of the inner mitochondrial membrane where it constitutes about 20% of the total lipid composition. It is essential for the optimal function of numerous enzymes that are involved in mitochondrial energy metabolism (Wikipedia). Cardiolipin biosynthesis occurs mainly in the mitochondria, but there also exists an alternative synthesis route for CDP-diacylglycerol that takes place in the endoplasmic reticulum. This second route may supplement this pathway. All membrane-localized enzymes are coloured dark green in the image. First, dihydroxyacetone phosphate (or glycerone phosphate) from glycolysis is used by the cytosolic enzyme glycerol-3-phosphate dehydrogenase [NAD(+)] to synthesize sn-glycerol 3-phosphate. Second, the mitochondrial outer membrane enzyme glycerol-3-phosphate acyltransferase esterifies an acyl-group to the sn-1 position of sn-glycerol 3-phosphate to form 1-acyl-sn-glycerol 3-phosphate (lysophosphatidic acid or LPA). Third, the enzyme 1-acyl-sn-glycerol-3-phosphate acyltransferase converts LPA into phosphatidic acid (PA or 1,2-diacyl-sn-glycerol 3-phosphate) by esterifying an acyl-group to the sn-2 position of the glycerol backbone. PA is then transferred to the inner mitochondrial membrane to continue cardiolipin synthesis. Fourth, magnesium-dependent phosphatidate cytidylyltransferase catalyzes the conversion of PA into CDP-diacylglycerol. Fifth, CDP-diacylglycerol--glycerol-3-phosphate 3-phosphatidyltransferase synthesizes phosphatidylglycerophosphate (PGP). Sixth, phosphatidylglycerophosphatase and protein-tyrosine phosphatase dephosphorylates PGP to form phosphatidylglycerol (PG). Last, cardiolipin synthase catalyzes the synthesis of cardiolipin by transferring a phosphatidyl group from a second CDP-diacylglycerol to PG. It requires a divalent metal cation cofactor.

## Proteins
Glycerol-3-phosphate dehydrogenase [NAD(+)], cytoplasmic (Gpd1, P13707); Glycerol-3-phosphate dehydrogenase [NAD(+)], cytoplasmic (Gpd1, Q5DTS5); 1-Acyl-sn-glycerol-3-phosphate acyltransferase epsilon (Agpat5, Q9D1E8); 1-acyl-sn-glycerol-3-phosphate acyltransferase epsilon (Agpat5, Q8CGN6); Phosphatidate cytidylyltransferase 2 (Cds2, Q99L43); Phosphatidate cytidylyltransferase 2 (Cds2, Q6NSU1); CDP-diacylglycerol--glycerol-3-phosphate 3-phosphatidyltransferase, mitochondrial (Pgs1, Q8BHF7); CDP-diacylglycerol--glycerol-3-phosphate 3-phosphatidyltransferase, mitochondrial (Pgs1, Q8R4R7); Phosphatidylglycerophosphatase and protein-tyrosine phosphatase 1 (Ptpmt1, Q66GT5); Phosphatidylglycerophosphatase and protein-tyrosine phosphatase 1 (Ptpmt1, Q9D622); Glycerol-3-phosphate acyltransferase; Cardiolipin synthase

## Genes in the diagram
Gpam, Crls1

## Metabolites
CDP-DG(16:0/20:4(5Z,8Z,11Z,14Z)); CDP-DG(16:1(9Z)/16:1(9Z)); Coenzyme A; Cytidine monophosphate; Cytidine triphosphate; Dihydroxyacetone phosphate; Glycerol 3-phosphate; Hydrogen Ion; LysoPA(16:1(9Z)/0:0); NAD; NADH; PA(16:1(9Z)/16:1(9Z)); Palmitoleyl-CoA; PG(16:0/16:0); PGP(16:1(9Z)/16:1(9Z)); Phosphate; Pyrophosphate; Water

## Reactions among these elements
1. Dihydroxyacetone phosphate + NADH => Glycerol 3-phosphate + NAD; catalyst: Glycerol-3-phosphate dehydrogenase [NAD(+)], cytoplasmic (Gpd1)
2. Palmitoleyl-CoA + Glycerol 3-phosphate => Coenzyme A + LysoPA(16:1(9Z)/0:0); catalyst: Glycerol-3-phosphate acyltransferase (Gpam), glycerol-3-phosphate acyltransferase
3. LysoPA(16:1(9Z)/0:0) + Palmitoleyl-CoA => PA(16:1(9Z)/16:1(9Z)) + Coenzyme A; catalyst: 1-Acyl-sn-glycerol-3-phosphate acyltransferase epsilon (Agpat5)
4. Cytidine triphosphate + PA(16:1(9Z)/16:1(9Z)) => Pyrophosphate + CDP-DG(16:1(9Z)/16:1(9Z)); catalyst: Phosphatidate cytidylyltransferase 2 (Cds2)
5. CDP-DG(16:1(9Z)/16:1(9Z)) + Glycerol 3-phosphate => PGP(16:1(9Z)/16:1(9Z)) + Cytidine monophosphate; catalyst: CDP-diacylglycerol--glycerol-3-phosphate 3-phosphatidyltransferase, mitochondrial (Pgs1)

## References
PMID 3027100, PMID 3755721, PMID 3015943, PMID 1721057, PMID 16682971, PMID 16141072